Reactions with no subsystem in an organism or community that the file does not name (part 3 of 8)
Subsystem of m_conversion-test (angyukai/c3toc4_models), a genome-scale metabolic model of an organism or community that the file does not name. It holds 2101 reactions.

reaction | equation | compartment | EC | gene rule | PMID
NICOTINATE_NUCLEOTIDE_Dark_pc | NICOTINATE NUCLEOTIDE Dark p <-> NICOTINATE NUCLEOTIDE Dark c | several | - | - | -
RXN_8444_Dark_c: RXN-8444 Dark c | NICOTINATE NUCLEOTIDE Dark c -> RIBOSE-5P Dark c + NIACINE Dark c | several | - | - | -
PRPPSYN_RXN_Dark_c: PRPPSYN-RXN Dark c | ATP Dark c + RIBOSE-5P Dark c -> PRPP Dark c + AMP Dark c | several | - | - | -
URACIL_PRIBOSYLTRANS_RXN_Dark_c: URACIL-PRIBOSYLTRANS-RXN Dark c | URACIL Dark c + PRPP Dark c -> PPI Dark c + UMP Dark c | several | - | - | -
RXNQT_4150_Dark_c: RXNQT-4150 Dark c | UMP Dark c -> URIDINE Dark c + Pi Dark c | several | - | - | -
URIDINE_NUCLEOSIDASE_RXN_Dark_c: URIDINE-NUCLEOSIDASE-RXN Dark c | URIDINE Dark c -> URACIL Dark c + RIBOSE Dark c | several | - | - | -
RIBOKIN_RXN_Dark_c: RIBOKIN-RXN Dark c | RIBOSE Dark c + ATP Dark c -> ADP Dark c + RIBOSE-5P Dark c | several | - | - | -
RIB5PISOM_RXN_Dark_c: RIB5PISOM-RXN Dark c | RIBOSE-5P Dark c <-> RIBULOSE-5P Dark c | several | - | - | -
DIOHBUTANONEPSYN_RXN_Dark_c: DIOHBUTANONEPSYN-RXN Dark c | RIBULOSE-5P Dark c -> DIHYDROXY-BUTANONE-P Dark c + FORMATE Dark c | several | - | - | -
FORMATETHFLIG_RXN_Dark_c: FORMATETHFLIG-RXN Dark c | THF Dark c + FORMATE Dark c + ATP Dark c -> Pi Dark c + ADP Dark c + 10-FORMYL-THF Dark c | several | - | - | -
FORMATE_Dark_mc | FORMATE Dark m <-> FORMATE Dark c | several | - | - | -
FORMATE_Dark_pc | FORMATE Dark p <-> FORMATE Dark c | several | - | - | -
RIBULP3EPIM_RXN_Dark_c: RIBULP3EPIM-RXN Dark c | RIBULOSE-5P Dark c <-> XYLULOSE-5-PHOSPHATE Dark c | several | - | - | -
URIDINEKIN_RXN_Dark_c: URIDINEKIN-RXN Dark c | ATP Dark c + URIDINE Dark c -> ADP Dark c + UMP Dark c | several | - | - | -
UMPKI_RXN_Dark_c: UMPKI-RXN Dark c | ATP Dark c + UMP Dark c <-> ADP Dark c + UDP Dark c | several | - | - | -
RXN_12197_Dark_c: RXN-12197 Dark c | UDP Dark c -> UMP Dark c + Pi Dark c | several | - | - | -
UDPKIN_RXN_Dark_c: UDPKIN-RXN Dark c | ATP Dark c + UDP Dark c <-> ADP Dark c + UTP Dark c | several | - | - | -
RXN_12199_Dark_c: RXN-12199 Dark c | UTP Dark c -> 2 Pi Dark c + UMP Dark c | several | - | - | -
UTPHEXPURIDYLYLTRANS_RXN_Dark_c: UTPHEXPURIDYLYLTRANS-RXN Dark c | GALACTOSE-1P Dark c + UTP Dark c -> UDP-GALACTOSE Dark c + PPI Dark c | several | - | - | -
UTP_Dark_pc | UTP Dark p <-> UTP Dark c | several | - | - | -
UDPREDUCT_RXN_Dark_c: UDPREDUCT-RXN Dark c | UDP Dark c + Red-Thioredoxin Dark c -> DUDP Dark c + Ox-Thioredoxin Dark c | several | - | - | -
DUDPKIN_RXN_Dark_c: DUDPKIN-RXN Dark c | DUDP Dark c + ATP Dark c <-> ADP Dark c + DUTP Dark c | several | - | - | -
DUTP_PYROP_RXN_Dark_c: DUTP-PYROP-RXN Dark c | DUTP Dark c -> PPI Dark c + DUMP Dark c | several | - | - | -
DUMP_Dark_mc | DUMP Dark m <-> DUMP Dark c | several | - | - | -
URKI_RXN_Dark_c: URKI-RXN Dark c | URIDINE Dark c + GTP Dark c -> UMP Dark c + GDP Dark c | several | - | - | -
FPPSYN_RXN_Dark_p: FPPSYN-RXN Dark p | DELTA3-ISOPENTENYL-PP Dark p + GERANYL-PP Dark p <-> PPI Dark p + FARNESYL-PP Dark p | several | - | - | -
INORGPYROPHOSPHAT_RXN_Dark_p: INORGPYROPHOSPHAT-RXN Dark p | PPI Dark p -> 2 Pi Dark p | several | - | - | -
RXN1F_66_Dark_p: RXN1F-66 Dark p | PHYTYL-PYROPHOSPHATE Dark p + CHLOROPHYLLIDE-A Dark p <-> PPI Dark p + CHLOROPHYLL-A Dark p | several | - | - | -
SEDOBISALDOL_RXN_Dark_p: SEDOBISALDOL-RXN Dark p | DIHYDROXY-ACETONE-PHOSPHATE Dark p + ERYTHROSE-4P Dark p -> D-SEDOHEPTULOSE-1-7-P2 Dark p | several | - | - | -
SEDOHEPTULOSE_BISPHOSPHATASE_RXN_Dark_p: SEDOHEPTULOSE-BISPHOSPHATASE-RXN Dark p | D-SEDOHEPTULOSE-1-7-P2 Dark p -> D-SEDOHEPTULOSE-7-P Dark p + Pi Dark p | several | - | - | -
TRANSALDOL_RXN_Dark_p: TRANSALDOL-RXN Dark p | D-SEDOHEPTULOSE-7-P Dark p + GAP Dark p <-> FRUCTOSE-6P Dark p + ERYTHROSE-4P Dark p | several | - | - | -
TRIOSEPISOMERIZATION_RXN_Dark_p: TRIOSEPISOMERIZATION-RXN Dark p | GAP Dark p <-> DIHYDROXY-ACETONE-PHOSPHATE Dark p | several | - | - | -
DXS_RXN_Dark_p: DXS-RXN Dark p | PYRUVATE Dark p + GAP Dark p -> CARBON-DIOXIDE Dark p + DEOXYXYLULOSE-5P Dark p | several | - | - | -
F16BDEPHOS_RXN_Dark_p: F16BDEPHOS-RXN Dark p | FRUCTOSE-16-DIPHOSPHATE Dark p -> Pi Dark p + FRUCTOSE-6P Dark p | several | - | - | -
RXN_1827_Dark_p: RXN-1827 Dark p | 2 STARCH Dark p -> MALTOSE Dark p | several | - | - | -
MALTOSE_Dark_pc | MALTOSE Dark p <-> MALTOSE Dark c | several | - | - | -
RXN_2141_Dark_c: RXN-2141 Dark c | MALTOSE Dark c -> 2 GLC Dark c | several | - | - | -
GLUCOKIN_RXN_Dark_c: GLUCOKIN-RXN Dark c | GLC Dark c + ATP Dark c -> ADP Dark c + GLC-6-P Dark c | several | - | - | -
TREHALOSE6PSYN_RXN_Dark_c: TREHALOSE6PSYN-RXN Dark c | UDP-GLUCOSE Dark c + GLC-6-P Dark c -> TREHALOSE-6P Dark c + UDP Dark c | several | - | - | -
TREHALOSEPHOSPHA_RXN_Dark_c: TREHALOSEPHOSPHA-RXN Dark c | TREHALOSE-6P Dark c -> TREHALOSE Dark c + Pi Dark c | several | - | - | -
TREHALA_RXN_Dark_c: TREHALA-RXN Dark c | TREHALOSE Dark c -> 2 GLC Dark c | several | - | - | -
RXN_2141_Dark_p: RXN-2141 Dark p | MALTOSE Dark p -> 2 GLC Dark p | several | - | - | -
Starch_LightDark | STARCH Light p <-> STARCH Dark p | several | - | - | -
RXN_10770_Dark_p: RXN-10770 Dark p | ADP-D-GLUCOSE Dark p -> GLC-1-P Dark p + AMP Dark p | several | - | - | -
RXNQT_4306_Dark_c: RXNQT-4306 Dark c | GLUTATHIONE Dark c -> L-GAMMA-GLUTAMYLCYSTEINE Dark c + GLY Dark c | several | - | - | -
L_GAMMA_GLUTAMYLCYSTEINE_Dark_pc: L-GAMMA-GLUTAMYLCYSTEINE Dark pc | L-GAMMA-GLUTAMYLCYSTEINE Dark p <-> L-GAMMA-GLUTAMYLCYSTEINE Dark c | several | - | - | -
RXNQT_4305_Dark_c: RXNQT-4305 Dark c | L-GAMMA-GLUTAMYLCYSTEINE Dark c -> CYS Dark c + 5-OXOPROLINE Dark c | several | - | - | -
Isoleucine_Dark_biomass | <-> ILE Dark c + Phloem-loading-cost Dark c + 220 Sucrose Dark biomass Isoleucine Dark biomass fixedratio | several | - | - | -
ILE_Dark_pc | ILE Dark p <-> ILE Dark c | several | - | - | -
ISOLEUCINE__TRNA_LIGASE_RXN_Dark_c: ISOLEUCINE--TRNA-LIGASE-RXN Dark c | ILE-tRNAs Dark c + ILE Dark c + ATP Dark c -> Charged-ILE-tRNAs Dark c + PPI Dark c + AMP Dark c | several | - | - | -
Phenylalanine_Dark_biomass | <-> PHE Dark c + Phloem-loading-cost Dark c + 220 Sucrose Dark biomass Phenylalanine Dark biomass fixedratio | several | - | - | -
PHENYLALANINE__TRNA_LIGASE_RXN_Dark_c: PHENYLALANINE--TRNA-LIGASE-RXN Dark c | PHE-tRNAs Dark c + PHE Dark c + ATP Dark c -> AMP Dark c + PPI Dark c + Charged-PHE-tRNAs Dark c | several | - | - | -
PHENYLALANINE_AMMONIA_LYASE_RXN_Dark_c: PHENYLALANINE-AMMONIA-LYASE-RXN Dark c | PHE Dark c -> CPD-674 Dark c + AMMONIA Dark c | several | - | - | -
TRANS_CINNAMATE_4_MONOOXYGENASE_RXN_Dark_c: TRANS-CINNAMATE-4-MONOOXYGENASE-RXN Dark c | CPD-674 Dark c + OXYGEN-MOLECULE Dark c + NADPH Dark c -> NADP Dark c + COUMARATE Dark c | several | - | - | -
RXN_1103_Dark_c: RXN-1103 Dark c | COUMARATE Dark c + OXYGEN-MOLECULE Dark c + NADPH Dark c -> NADP Dark c + CPD-676 Dark c | several | - | - | -
RXN_1104_Dark_c: RXN-1104 Dark c | CPD-676 Dark c + S-ADENOSYLMETHIONINE Dark c -> FERULIC-ACID Dark c + ADENOSYL-HOMO-CYS Dark c | several | - | - | -
RXN_1126_Dark_c: RXN-1126 Dark c | CO-A Dark c + CPD-676 Dark c + ATP Dark c -> AMP Dark c + PPI Dark c + CAFFEOYL-COA Dark c | several | - | - | -
PHE_Dark_pc | PHE Dark p <-> PHE Dark c | several | - | - | -
Serine_Dark_biomass | <-> SER Dark c + Phloem-loading-cost Dark c + 220 Sucrose Dark biomass Serine Dark biomass fixedratio | several | - | - | -
Sucrose_Dark_biomass | 0.7 Sucrose Dark biomass Glycine Dark biomass fixedratio + 9.5 Sucrose Dark biomass Aspartate Dark biomass fixedratio + 0.7 Sucrose Dark biomass Methionine Dark biomass fixedratio + 1.6 Sucrose Dark biomass Arginine Dark biomass fixedratio + 10.1 Sucrose Dark biomass Asparagine Dark biomass fixedratio + 7.7 Sucrose Dark biomass Serine Dark biomass fixedratio + 0.4 Sucrose Dark biomass Histidine Dark biomass fixedratio + 2.4 Sucrose Dark biomass Valine Dark biomass fixedratio + 1.2 Sucrose Dark biomass Isoleucine Dark biomass fixedratio + 1.8 Sucrose Dark biomass Lysine Dark biomass fixedratio + 1.1 Sucrose Dark biomass Phenylalanine Dark biomass fixedratio + 33.2 Sucrose Dark biomass Glutamine Dark biomass fixedratio + 9.7 Sucrose Dark biomass Alanine Dark biomass fixedratio + 0.6 Sucrose Dark biomass Tyrosine Dark biomass fixedratio + 1.2 Sucrose Dark biomass Leucine Dark biomass fixedratio + 3 Sucrose Dark biomass Sucrose Light biomass fixedratio <-> 11.4 Glutamate Dark biomass Sucrose Dark biomass fixedratio + SUCROSE Dark c + 5.6 Threonine Dark biomass Sucrose Dark biomass fixedratio + Phloem-loading-cost Dark c + 0.9 Tryptophan Dark biomass Sucrose Dark biomass fixedratio | several | - | - | -
Threonine_Dark_biomass | 220 Threonine Dark biomass Sucrose Dark biomass fixedratio <-> Phloem-loading-cost Dark c + THR Dark c | several | - | - | -
Tryptophan_Dark_biomass | 220 Tryptophan Dark biomass Sucrose Dark biomass fixedratio <-> TRP Dark c + Phloem-loading-cost Dark c | several | - | - | -
Tyrosine_Dark_biomass | <-> TYR Dark c + Phloem-loading-cost Dark c + 220 Sucrose Dark biomass Tyrosine Dark biomass fixedratio | several | - | - | -
Valine_Dark_biomass | <-> 220 Sucrose Dark biomass Valine Dark biomass fixedratio + VAL Dark c + Phloem-loading-cost Dark c | several | - | - | -
VALINE__TRNA_LIGASE_RXN_Dark_c: VALINE--TRNA-LIGASE-RXN Dark c | VAL-tRNAs Dark c + VAL Dark c + ATP Dark c -> PPI Dark c + AMP Dark c + Charged-VAL-tRNAs Dark c | several | - | - | -
VAL_Dark_pc | VAL Dark p <-> VAL Dark c | several | - | - | -
TYROSINE__TRNA_LIGASE_RXN_Dark_c: TYROSINE--TRNA-LIGASE-RXN Dark c | TYR-tRNAs Dark c + TYR Dark c + ATP Dark c -> AMP Dark c + PPI Dark c + Charged-TYR-tRNAs Dark c | several | - | - | -
TYR_Dark_pc | TYR Dark p <-> TYR Dark c | several | - | - | -
AROMATIC_L_AMINO_ACID_DECARBOXYLASE_RXN_Dark_c: AROMATIC-L-AMINO-ACID-DECARBOXYLASE-RXN Dark c | TRP Dark c -> CARBON-DIOXIDE Dark c + TRYPTAMINE Dark c | several | - | - | -
RXN_1401_Dark_c: RXN-1401 Dark c | TRYPTAMINE Dark c + OXYGEN-MOLECULE Dark c -> INDOLE ACETALDEHYDE Dark c + HYDROGEN-PEROXIDE Dark c + AMMONIA Dark c | several | - | - | -
RXN_10715_Dark_c: RXN-10715 Dark c | INDOLE ACETALDEHYDE Dark c + NAD Dark c -> NADH Dark c + INDOLE ACETATE AUXIN Dark c | several | - | - | -
RXN_1405_Dark_c: RXN-1405 Dark c | OXYGEN-MOLECULE Dark c + TRYPTAMINE Dark c + NADPH Dark c -> NADP Dark c + N-HYDROXYL-TRYPTAMINE Dark c | several | - | - | -
RXN_1406_Dark_c: RXN-1406 Dark c | N-HYDROXYL-TRYPTAMINE Dark c -> INDOLE-3-ACETALDOXIME Dark c | several | - | - | -
RXN_12064_Dark_c: RXN-12064 Dark c | INDOLE-3-ACETALDOXIME Dark c -> CPD-13028 Dark c | several | - | - | -
RXN_1403_Dark_c: RXN-1403 Dark c | CPD-13028 Dark c -> INDOLEYL-CPD Dark c | several | - | - | -
RXN_1404_Dark_c: RXN-1404 Dark c | INDOLEYL-CPD Dark c -> INDOLE ACETATE AUXIN Dark c + AMMONIA Dark c | several | - | - | -
RXN_7567_Dark_c: RXN-7567 Dark c | INDOLEYL-CPD Dark c -> CPD-237 Dark c | several | - | - | -
RXNN_404_Dark_c: RXNN-404 Dark c | CPD-237 Dark c -> INDOLE ACETATE AUXIN Dark c + AMMONIA Dark c | several | - | - | -
RXN_12061_Dark_c: RXN-12061 Dark c | TRP Dark c + OXYGEN-MOLECULE Dark c + NADPH Dark c -> NADP Dark c + CPD-13026 Dark c | several | - | - | -
RXN_12062_Dark_c: RXN-12062 Dark c | CPD-13026 Dark c + OXYGEN-MOLECULE Dark c + NADPH Dark c -> NADP Dark c + CPD-13027 Dark c | several | - | - | -
RXN_12063_Dark_c: RXN-12063 Dark c | CPD-13027 Dark c -> CARBON-DIOXIDE Dark c + INDOLE-3-ACETALDOXIME Dark c | several | - | - | -
RXN_1402_Dark_c: RXN-1402 Dark c | TRP Dark c + 2 OXYGEN-MOLECULE Dark c + 2 NADPH Dark c -> 2 NADP Dark c + INDOLE-3-ACETALDOXIME Dark c + CARBON-DIOXIDE Dark c | several | - | - | -
TRP_Dark_pc | TRP Dark p <-> TRP Dark c | several | - | - | -
TRYPTOPHAN__TRNA_LIGASE_RXN_Dark_c: TRYPTOPHAN--TRNA-LIGASE-RXN Dark c | TRP Dark c + TRP-tRNAs Dark c + ATP Dark c -> AMP Dark c + PPI Dark c + Charged-TRP-tRNAs Dark c | several | - | - | -
TRYPTOPHAN_AMINOTRANSFERASE_RXN_Dark_c: TRYPTOPHAN-AMINOTRANSFERASE-RXN Dark c | 2-KETOGLUTARATE Dark c + TRP Dark c -> GLT Dark c + INDOLE PYRUVATE Dark c | several | - | - | -
THREONINE__TRNA_LIGASE_RXN_Dark_c: THREONINE--TRNA-LIGASE-RXN Dark c | THR-tRNAs Dark c + THR Dark c + ATP Dark c -> PPI Dark c + AMP Dark c + Charged-THR-tRNAs Dark c | several | - | - | -
THREONINE_ALDOLASE_RXN_Dark_c: THREONINE-ALDOLASE-RXN Dark c | THR Dark c -> ACETALD Dark c + GLY Dark c | several | - | - | -
THR_Dark_pc | THR Dark p <-> THR Dark c | several | - | - | -
RXN_1461_Dark_c: RXN-1461 Dark c | SUCROSE Dark c -> FRU Dark c + GLC Dark c | several | - | - | -
SUCROSE_rev_Dark_vc | SUCROSE Dark c -> SUCROSE Dark v | several | - | - | -
RXN_1461_Dark_v: RXN-1461 Dark v | SUCROSE Dark v -> GLC Dark v + FRU Dark v | several | - | - | -
Fructose_LightDark | FRU Light v <-> FRU Dark v | several | - | - | -
Glucose_LightDark | GLC Light v <-> GLC Dark v | several | - | - | -
SUCROSE_H__Dark_vc: SUCROSE H+ Dark vc | SUCROSE Dark v + Pumped-PROTON Dark v -> SUCROSE Dark c | several | - | - | -
5_1_1_18_RXN_Dark_c: 5.1.1.18-RXN Dark c | SER Dark c -> D-SERINE Dark c | several | - | - | -
DSERDEAM_RXN_Dark_c: DSERDEAM-RXN Dark c | D-SERINE Dark c -> PYRUVATE Dark c + AMMONIA Dark c | several | - | - | -
RXN_6161_Dark_c: RXN-6161 Dark c | PYRUVATE Dark c -> CARBON-DIOXIDE Dark c + ACETALD Dark c | several | - | - | -
SERINE__PYRUVATE_AMINOTRANSFERASE_RXN_Dark_c: SERINE--PYRUVATE-AMINOTRANSFERASE-RXN Dark c | PYRUVATE Dark c + SER Dark c -> OH-PYR Dark c + L-ALPHA-ALANINE Dark c | several | - | - | -
SERINE__TRNA_LIGASE_RXN_Dark_c: SERINE--TRNA-LIGASE-RXN Dark c | SER-tRNAs Dark c + SER Dark c + ATP Dark c -> AMP Dark c + PPI Dark c + Charged-SER-tRNAs Dark c | several | - | - | -
SER_Dark_mc | SER Dark m <-> SER Dark c | several | - | - | -
SER_Dark_pc | SER Dark p <-> SER Dark c | several | - | - | -
SER_Dark_xc | SER Dark x <-> SER Dark c | several | - | - | -
CYSPH_RXN_Dark_p: CYSPH-RXN Dark p | O-PHOSPHO-L-HOMOSERINE Dark p + CYS Dark p -> L-CYSTATHIONINE Dark p + Pi Dark p | several | - | - | -
CYSTAGLY_RXN_Dark_p: CYSTAGLY-RXN Dark p | L-CYSTATHIONINE Dark p -> AMMONIA Dark p + 2-OXOBUTANOATE Dark p + CYS Dark p | several | - | - | -
ACETOOHBUTSYN_RXN_Dark_p: ACETOOHBUTSYN-RXN Dark p | PYRUVATE Dark p + 2-OXOBUTANOATE Dark p -> CARBON-DIOXIDE Dark p + 2-ACETO-2-HYDROXY-BUTYRATE Dark p | several | - | - | -
GLUTCYSLIG_RXN_Dark_p: GLUTCYSLIG-RXN Dark p | ATP Dark p + CYS Dark p + GLT Dark p -> ADP Dark p + Pi Dark p + L-GAMMA-GLUTAMYLCYSTEINE Dark p | several | - | - | -
CYSTATHIONINE_BETA_LYASE_RXN_Dark_p: CYSTATHIONINE-BETA-LYASE-RXN Dark p | L-CYSTATHIONINE Dark p -> PYRUVATE Dark p + HOMO-CYS Dark p + AMMONIA Dark p | several | - | - | -
CYSTATHIONINE_BETA_SYNTHASE_RXN_Dark_p: CYSTATHIONINE-BETA-SYNTHASE-RXN Dark p | HOMO-CYS Dark p + SER Dark p -> L-CYSTATHIONINE Dark p | several | - | - | -
HOMO_CYS_Dark_pc: HOMO-CYS Dark pc | HOMO-CYS Dark p <-> HOMO-CYS Dark c | several | - | - | -
HOMOCYSMETB12_RXN_Dark_p: HOMOCYSMETB12-RXN Dark p | HOMO-CYS Dark p + 5-METHYL-THF Dark p -> MET Dark p + THF Dark p | several | - | - | -
FORMATETHFLIG_RXN_Dark_p: FORMATETHFLIG-RXN Dark p | ATP Dark p + THF Dark p + FORMATE Dark p -> ADP Dark p + 10-FORMYL-THF Dark p + Pi Dark p | several | - | - | -
FORMYLTHFDEFORMYL_RXN_Dark_p: FORMYLTHFDEFORMYL-RXN Dark p | 10-FORMYL-THF Dark p -> THF Dark p + FORMATE Dark p | several | - | - | -
1_2_1_2_RXN_Dark_p: 1.2.1.2-RXN Dark p | FORMATE Dark p + NAD Dark p -> CARBON-DIOXIDE Dark p + NADH Dark p | several | - | - | -
GLUTAMATE_SYNTHASE_NADH_RXN_Dark_p: GLUTAMATE-SYNTHASE-NADH-RXN Dark p | NADH Dark p + 2-KETOGLUTARATE Dark p + GLN Dark p -> 2 GLT Dark p + NAD Dark p | several | - | - | -
GLUTAMATE_N_ACETYLTRANSFERASE_RXN_Dark_p: GLUTAMATE-N-ACETYLTRANSFERASE-RXN Dark p | GLT Dark p + N-ALPHA-ACETYLORNITHINE Dark p -> ACETYL-GLU Dark p + L-ORNITHINE Dark p | several | - | - | -
ACETYLGLUTKIN_RXN_Dark_p: ACETYLGLUTKIN-RXN Dark p | ATP Dark p + ACETYL-GLU Dark p -> ADP Dark p + N-ACETYL-GLUTAMYL-P Dark p | several | - | - | -
N_ACETYLGLUTPREDUCT_RXN_Dark_p: N-ACETYLGLUTPREDUCT-RXN Dark p | N-ACETYL-GLUTAMYL-P Dark p + NADPH Dark p -> NADP Dark p + CPD-469 Dark p + Pi Dark p | several | - | - | -
RXN_5682_Dark_p: RXN-5682 Dark p | CPD-659 Dark p + NADP Dark p -> CARBON-DIOXIDE Dark p + TYR Dark p + NADPH Dark p | several | - | - | -
GLUTSEMIALDEHYDROG_RXN_Dark_p: GLUTSEMIALDEHYDROG-RXN Dark p | L-GLUTAMATE-5-P Dark p + NADPH Dark p -> Pi Dark p + NADP Dark p + L-GLUTAMATE GAMMA-SEMIALDEHYDE Dark p | several | - | - | -
SPONTPRO_RXN_Dark_p: SPONTPRO-RXN Dark p | L-GLUTAMATE GAMMA-SEMIALDEHYDE Dark p <-> L-DELTA1-PYRROLINE 5-CARBOXYLATE Dark p | several | - | - | -
PYRROLINECARBREDUCT_RXN__NAD__Dark_p: PYRROLINECARBREDUCT-RXN-(NAD) Dark p | L-DELTA1-PYRROLINE 5-CARBOXYLATE Dark p + NADH Dark p -> NAD Dark p + PRO Dark p | several | - | - | -
HISTALDEHYD_RXN_Dark_p: HISTALDEHYD-RXN Dark p | NAD Dark p + HISTIDINAL Dark p -> NADH Dark p + HIS Dark p | several | - | - | -
HOMOSERDEHYDROG_RXN__NAD__Dark_p: HOMOSERDEHYDROG-RXN-(NAD) Dark p | NADH Dark p + L-ASPARTATE-SEMIALDEHYDE Dark p -> NAD Dark p + HOMO-SER Dark p | several | - | - | -
HOMOSERKIN_RXN_Dark_p: HOMOSERKIN-RXN Dark p | ATP Dark p + HOMO-SER Dark p -> O-PHOSPHO-L-HOMOSERINE Dark p + ADP Dark p | several | - | - | -
THRESYN_RXN_Dark_p: THRESYN-RXN Dark p | O-PHOSPHO-L-HOMOSERINE Dark p -> THR Dark p + Pi Dark p | several | - | - | -
THREDEHYD_RXN_Dark_p: THREDEHYD-RXN Dark p | THR Dark p -> 2-OXOBUTANOATE Dark p + AMMONIA Dark p | several | - | - | -
HISTOLDEHYD_RXN_Dark_p: HISTOLDEHYD-RXN Dark p | NAD Dark p + HISTIDINOL Dark p -> NADH Dark p + HISTIDINAL Dark p | several | - | - | -
RXN_7678__NAD__Dark_p: RXN-7678-(NAD) Dark p | CHLOROPHYLL-B Dark p + NADH Dark p -> NAD Dark p + CPD-7016 Dark p | several | - | - | -
RXN_7679_Dark_p: RXN-7679 Dark p | CPD-7016 Dark p + 2 Reduced-ferredoxins Dark p -> CHLOROPHYLL-A Dark p + 2 Oxidized-ferredoxins Dark p | several | - | - | -
RXN490_3650_Dark_p: RXN490-3650 Dark p | Plastocyanin-Reduced Dark p + Photon Dark p + Oxidized-ferredoxins Dark p -> Oxidized-Plastocyanins Dark p + Reduced-ferredoxins Dark p | several | - | - | -
PLASTOQUINOL__PLASTOCYANIN_REDUCTASE_RXN_Dark_p: PLASTOQUINOL--PLASTOCYANIN-REDUCTASE-RXN Dark p | PLASTOQUINOL-1 Dark p + 2 Oxidized-Plastocyanins Dark p -> 2 Plastocyanin-Reduced Dark p + 4 Pumped-PROTON Dark p + PLASTOQUINONE Dark p | several | - | - | -
Ferredoxin_Plastoquinone_Reductase_Dark_p | PLASTOQUINONE Dark p + 2 Reduced-ferredoxins Dark p -> PLASTOQUINOL-1 Dark p + 2 Oxidized-ferredoxins Dark p | several | - | - | -
Plastoquinol_Oxidase_Dark_p | OXYGEN-MOLECULE Dark p + 2 PLASTOQUINOL-1 Dark p -> 2 PLASTOQUINONE Dark p | several | - | - | - Closed in the default model.
NADPH_Dehydrogenase_Dark_p | PLASTOQUINONE Dark p + 2 Reduced-ferredoxins Dark p -> PLASTOQUINOL-1 Dark p + 2 Oxidized-ferredoxins Dark p + 4 Pumped-PROTON Dark p | several | - | - | - Closed in the default model.
PSII_RXN_Dark_p: PSII-RXN Dark p | 4 Photon Dark p + 2 PLASTOQUINONE Dark p -> OXYGEN-MOLECULE Dark p + 2 PLASTOQUINOL-1 Dark p + 4 Pumped-PROTON Dark p | several | - | - | -
L_ASPARTATE_OXID_RXN_Dark_p: L-ASPARTATE-OXID-RXN Dark p | OXYGEN-MOLECULE Dark p + L-ASPARTATE Dark p -> IMINOASPARTATE Dark p + HYDROGEN-PEROXIDE Dark p | several | - | - | -
L_ASCORBATE_PEROXIDASE_RXN_Dark_p: L-ASCORBATE-PEROXIDASE-RXN Dark p | HYDROGEN-PEROXIDE Dark p + ASCORBATE Dark p -> L-DEHYDRO-ASCORBATE Dark p | several | - | - | -
1_8_5_1_RXN_Dark_p: 1.8.5.1-RXN Dark p | L-DEHYDRO-ASCORBATE Dark p + 2 GLUTATHIONE Dark p -> ASCORBATE Dark p + OXIDIZED-GLUTATHIONE Dark p | several | - | - | -
RXN_3521_Dark_p: RXN-3521 Dark p | 2 ASCORBATE Dark p + HYDROGEN-PEROXIDE Dark p -> 2 CPD-318 Dark p | several | - | - | -
RXN_3522_Dark_p: RXN-3522 Dark p | NADPH Dark p + 2 CPD-318 Dark p -> 2 ASCORBATE Dark p + NADP Dark p | several | - | - | -
RXN_7984_Dark_p: RXN-7984 Dark p | CPD1F-133 Dark p + ASCORBATE Dark p -> CPD1F-131 Dark p + L-DEHYDRO-ASCORBATE Dark p | several | - | - | -
RXN_7979_Dark_p: RXN-7979 Dark p | OXYGEN-MOLECULE Dark p + CPD1F-131 Dark p + NADPH Dark p -> NADP Dark p + CPD1F-133 Dark p | several | - | - | -
RXN_7985_Dark_p: RXN-7985 Dark p | CPD1F-131 Dark p + ASCORBATE Dark p -> L-DEHYDRO-ASCORBATE Dark p + CPD1F-130 Dark p | several | - | - | -
RXN_7978_Dark_p: RXN-7978 Dark p | OXYGEN-MOLECULE Dark p + CPD1F-130 Dark p + NADPH Dark p -> NADP Dark p + CPD1F-131 Dark p | several | - | - | -
RXN_3523_Dark_p: RXN-3523 Dark p | 2 CPD-318 Dark p -> L-DEHYDRO-ASCORBATE Dark p + ASCORBATE Dark p | several | - | - | -
Mehler_Reaction_Dark_p | OXYGEN-MOLECULE Dark p + Plastocyanin-Reduced Dark p -> Oxidized-Plastocyanins Dark p + SUPER-OXIDE Dark p | several | - | - | -
SUPEROX_DISMUT_RXN_Dark_p: SUPEROX-DISMUT-RXN Dark p | 2 SUPER-OXIDE Dark p -> HYDROGEN-PEROXIDE Dark p + OXYGEN-MOLECULE Dark p | several | - | - | -
O2_Dark_pc | OXYGEN-MOLECULE Dark p <-> OXYGEN-MOLECULE Dark c | several | - | - | -
L_ASPARTATE_OXIDASE_RXN_Dark_c: L-ASPARTATE-OXIDASE-RXN Dark c | OXYGEN-MOLECULE Dark c + L-ASPARTATE Dark c -> OXALACETIC ACID Dark c + HYDROGEN-PEROXIDE Dark c + AMMONIA Dark c | several | - | - | -
OAA_SO4_Dark_mc | OXALACETIC ACID Dark m + SULFATE Dark c <-> OXALACETIC ACID Dark c + SULFATE Dark m | several | - | - | -
PEPCARBOXYKIN_RXN_Dark_c: PEPCARBOXYKIN-RXN Dark c | ATP Dark c + OXALACETIC ACID Dark c -> ADP Dark c + CARBON-DIOXIDE Dark c + PHOSPHO-ENOL-PYRUVATE Dark c | several | - | - | -
O2_Dark_mc | OXYGEN-MOLECULE Dark m <-> OXYGEN-MOLECULE Dark c | several | - | - | -
O2_Dark_xc | OXYGEN-MOLECULE Dark x <-> OXYGEN-MOLECULE Dark c | several | - | - | -
RXN_10745__NADP__Dark_c: RXN-10745-(NADP) Dark c | OXYGEN-MOLECULE Dark c + NADPH Dark c -> NADP Dark c + HYDROGEN-PEROXIDE Dark c | several | - | - | -
RXN_2581_Dark_c: RXN-2581 Dark c | OXYGEN-MOLECULE Dark c + NADPH Dark c + CPD-412 Dark c -> NADP Dark c + CAFFEOYLSHIKIMATE Dark c | several | - | - | -
RXN_2621_Dark_c: RXN-2621 Dark c | CO-A Dark c + CAFFEOYLSHIKIMATE Dark c -> SHIKIMATE Dark c + CAFFEOYL-COA Dark c | several | - | - | -
2_3_1_133_RXN_Dark_c: 2.3.1.133-RXN Dark c | SHIKIMATE Dark c + P-COUMAROYL-COA Dark c -> CPD-412 Dark c + CO-A Dark c | several | - | - | -
RXN_9644_Dark_c: RXN-9644 Dark c | CO-A Dark c + OLEATE-CPD Dark c + ATP Dark c -> AMP Dark c + PPI Dark c + OLEOYL-COA Dark c | several | - | - | -
RXN_9666_Dark_c: RXN-9666 Dark c | OLEOYL-COA Dark c -> CO-A Dark c + OLEATE-CPD Dark c | several | - | - | -
RXN_9673_Dark_c: RXN-9673 Dark c | CO-A Dark c + LINOLEIC ACID Dark c + ATP Dark c -> AMP Dark c + PPI Dark c + CPD-18 Dark c | several | - | - | -
LINOLEOYL_RXN_Dark_c: LINOLEOYL-RXN Dark c | CPD-18 Dark c -> CO-A Dark c + LINOLEIC ACID Dark c | several | - | - | -
RXN0_1483_Dark_c: RXN0-1483 Dark c | OXYGEN-MOLECULE Dark c + 4 FE+2 Dark c -> 4 FE+3 Dark c | several | - | - | -
PROTOPORGENOXI_RXN_Dark_p: PROTOPORGENOXI-RXN Dark p | 3 OXYGEN-MOLECULE Dark p + PROTOPORPHYRINOGEN Dark p -> PROTOPORPHYRIN IX Dark p + 3 HYDROGEN-PEROXIDE Dark p | several | - | - | -
RXN1F_20_Dark_p: RXN1F-20 Dark p | ATP Dark p + PROTOPORPHYRIN IX Dark p + MG+2 Dark p -> ADP Dark p + Pi Dark p + MG-PROTOPORPHYRIN Dark p | several | - | - | -
RXN_MG_PROTOPORPHYRIN_METHYLESTER_SYN_Dark_p: RXN-MG-PROTOPORPHYRIN-METHYLESTER-SYN Dark p | S-ADENOSYLMETHIONINE Dark p + MG-PROTOPORPHYRIN Dark p -> ADENOSYL-HOMO-CYS Dark p + MG-PROTOPORPHYRIN-MONOMETHYL-ESTER Dark p | several | - | - | -
RXN_5282_Dark_p: RXN-5282 Dark p | OXYGEN-MOLECULE Dark p + MG-PROTOPORPHYRIN-MONOMETHYL-ESTER Dark p + NADPH Dark p -> NADP Dark p + 13-HYDROXY-MAGNESIUM-PROTOPORP Dark p | several | - | - | -
RXN_5283_Dark_p: RXN-5283 Dark p | 13-HYDROXY-MAGNESIUM-PROTOPORP Dark p + NADPH Dark p + OXYGEN-MOLECULE Dark p -> 131-OXO-MAGNESIUM-PROTOPORPHYRIN-IX-13-M Dark p + NADP Dark p | several | - | - | -
RXN_5284_Dark_p: RXN-5284 Dark p | OXYGEN-MOLECULE Dark p + 131-OXO-MAGNESIUM-PROTOPORPHYRIN-IX-13-M Dark p + NADPH Dark p -> NADP Dark p + DIVINYL-PROTOCHLOROPHYLLIDE-A Dark p | several | - | - | -
RXN1F_72_Dark_p: RXN1F-72 Dark p | NADPH Dark p + DIVINYL-PROTOCHLOROPHYLLIDE-A Dark p -> NADP Dark p + MONO-VINYL-PROTOCHLOROPHYLLIDE-A Dark p | several | - | - | -
RXN1F_10_Dark_p: RXN1F-10 Dark p | MONO-VINYL-PROTOCHLOROPHYLLIDE-A Dark p + NADPH Dark p -> CHLOROPHYLLIDE-A Dark p + NADP Dark p | several | - | - | -
RXN_7663_Dark_p: RXN-7663 Dark p | CHLOROPHYLLIDE-A Dark p + GERANYLGERANYL-PP Dark p -> PPI Dark p + CPD-7005 Dark p | several | - | - | -
RXN_7664_Dark_p: RXN-7664 Dark p | CPD-7005 Dark p + NADPH Dark p -> NADP Dark p + CPD-7004 Dark p | several | - | - | -
RXN_7665_Dark_p: RXN-7665 Dark p | CPD-7004 Dark p + NADPH Dark p -> CPD-7006 Dark p + NADP Dark p | several | - | - | -
RXN_7666_Dark_p: RXN-7666 Dark p | CPD-7006 Dark p + NADPH Dark p -> CHLOROPHYLL-A Dark p + NADP Dark p | several | - | - | -
RXN_7676_Dark_p: RXN-7676 Dark p | OXYGEN-MOLECULE Dark p + CHLOROPHYLLIDE-A Dark p + NADPH Dark p -> NADP Dark p + CPD-7015 Dark p | several | - | - | -
RXN_7677_Dark_p: RXN-7677 Dark p | OXYGEN-MOLECULE Dark p + CPD-7015 Dark p + NADPH Dark p -> NADP Dark p + CPD-7014 Dark p | several | - | - | -
RXN_7674_Dark_p: RXN-7674 Dark p | PHYTYL-PYROPHOSPHATE Dark p + CPD-7014 Dark p -> PPI Dark p + CHLOROPHYLL-B Dark p | several | - | - | -
RXN_7678__NADP__Dark_p: RXN-7678-(NADP) Dark p | CHLOROPHYLL-B Dark p + NADPH Dark p -> NADP Dark p + CPD-7016 Dark p | several | - | - | -
RXN_9259_Dark_p: RXN-9259 Dark p | 3 OXYGEN-MOLECULE Dark p + PROTOPORPHYRINOGEN Dark p -> PROTOPORPHYRIN IX Dark p | several | - | - | -
RXN_961_Dark_p: RXN-961 Dark p | D-RIBULOSE-15-P2 Dark p + OXYGEN-MOLECULE Dark p + 3 RXN 961 Dark p RIBULOSE BISPHOSPHATE CARBOXYLASE RXN Dark p fixedratio -> G3P Dark p + CPD-67 Dark p | several | - | - | -
GPH_RXN_Dark_p: GPH-RXN Dark p | CPD-67 Dark p -> GLYCOLLATE Dark p + Pi Dark p | several | - | - | -
PHOSGLYPHOS_RXN_Dark_p: PHOSGLYPHOS-RXN Dark p | ATP Dark p + G3P Dark p <-> ADP Dark p + DPG Dark p | several | - | - | -
RXN0_1461_Dark_p: RXN0-1461 Dark p | OXYGEN-MOLECULE Dark p + COPROPORPHYRINOGEN III Dark p -> PROTOPORPHYRINOGEN Dark p + 2 CARBON-DIOXIDE Dark p | several | - | - | -
FERREDOXIN__NITRITE_REDUCTASE_RXN_Dark_p: FERREDOXIN--NITRITE-REDUCTASE-RXN Dark p | 6 Reduced-ferredoxins Dark p + NITRITE Dark p -> AMMONIA Dark p + 6 Oxidized-ferredoxins Dark p | several | - | - | -
PREPHENATEDEHYDROG_RXN_Dark_p: PREPHENATEDEHYDROG-RXN Dark p | NAD Dark p + PREPHENATE Dark p -> P-HYDROXY-PHENYLPYRUVATE Dark p + CARBON-DIOXIDE Dark p + NADH Dark p | several | - | - | -
RXN_9658_Dark_p: RXN-9658 Dark p | Hex-2-enoyl-ACPs Dark p + NADH Dark p -> Hexanoyl-ACPs Dark p + NAD Dark p | several | - | - | -
RXN_9523_Dark_p: RXN-9523 Dark p | Hexanoyl-ACPs Dark p + MALONYL-ACP Dark p -> CARBON-DIOXIDE Dark p + 3-Oxo-octanoyl-ACPs Dark p + ACP Dark p | several | - | - | -
RXN_9524_Dark_p: RXN-9524 Dark p | NADPH Dark p + 3-Oxo-octanoyl-ACPs Dark p -> 3-Hydroxy-octanoyl-ACPs Dark p + NADP Dark p | several | - | - | -
4_2_1_59_RXN_Dark_p: 4.2.1.59-RXN Dark p | 3-Hydroxy-octanoyl-ACPs Dark p -> 2-Octenoyl-ACPs Dark p | several | - | - | -
RXN_9659_Dark_p: RXN-9659 Dark p | 2-Octenoyl-ACPs Dark p + NADH Dark p -> Octanoyl-ACPs Dark p + NAD Dark p | several | - | - | -
PYRUVDEH_RXN_Dark_p: PYRUVDEH-RXN Dark p | NAD Dark p + CO-A Dark p + PYRUVATE Dark p -> NADH Dark p + CARBON-DIOXIDE Dark p + ACETYL-COA Dark p | several | - | - | -
N_ACETYLTRANSFER_RXN_Dark_p: N-ACETYLTRANSFER-RXN Dark p | ACETYL-COA Dark p + GLT Dark p -> ACETYL-GLU Dark p + CO-A Dark p | several | - | - | -
SERINE_O_ACETTRAN_RXN_Dark_p: SERINE-O-ACETTRAN-RXN Dark p | SER Dark p + ACETYL-COA Dark p -> ACETYLSERINE Dark p + CO-A Dark p | several | - | - | -
RXN_9660_Dark_p: RXN-9660 Dark p | Trans-D2-decenoyl-ACPs Dark p + NADH Dark p -> NAD Dark p + Decanoyl-ACPs Dark p | several | - | - | -
RXN_9531_Dark_p: RXN-9531 Dark p | Decanoyl-ACPs Dark p + MALONYL-ACP Dark p -> ACP Dark p + CARBON-DIOXIDE Dark p + 3-oxo-dodecanoyl-ACPs Dark p | several | - | - | -
RXN_9532_Dark_p: RXN-9532 Dark p | 3-oxo-dodecanoyl-ACPs Dark p + NADPH Dark p -> NADP Dark p + R-3-hydroxydodecanoyl-ACPs Dark p | several | - | - | -
RXN_9533_Dark_p: RXN-9533 Dark p | R-3-hydroxydodecanoyl-ACPs Dark p -> Dodec-2-enoyl-ACPs Dark p | several | - | - | -
RXN_9661_Dark_p: RXN-9661 Dark p | Dodec-2-enoyl-ACPs Dark p + NADH Dark p -> NAD Dark p + Dodecanoyl-ACPs Dark p | several | - | - | -
RXN_9535_Dark_p: RXN-9535 Dark p | Dodecanoyl-ACPs Dark p + MALONYL-ACP Dark p -> 3-oxo-myristoyl-ACPs Dark p + CARBON-DIOXIDE Dark p + ACP Dark p | several | - | - | -
RXN_9536_Dark_p: RXN-9536 Dark p | 3-oxo-myristoyl-ACPs Dark p + NADPH Dark p -> NADP Dark p + R-3-hydroxymyristoyl-ACPs Dark p | several | - | - | -
RXN_9537_Dark_p: RXN-9537 Dark p | R-3-hydroxymyristoyl-ACPs Dark p -> Tetradec-2-enoyl-ACPs Dark p | several | - | - | -
RXN_9662_Dark_p: RXN-9662 Dark p | Tetradec-2-enoyl-ACPs Dark p + NADH Dark p -> NAD Dark p + Myristoyl-ACPs Dark p | several | - | - | -
RXN_9539_Dark_p: RXN-9539 Dark p | Myristoyl-ACPs Dark p + MALONYL-ACP Dark p -> ACP Dark p + CARBON-DIOXIDE Dark p + 3-oxo-palmitoyl-ACPs Dark p | several | - | - | -
RXN_9540_Dark_p: RXN-9540 Dark p | 3-oxo-palmitoyl-ACPs Dark p + NADPH Dark p -> NADP Dark p + R-3-Hydroxypalmitoyl-ACPs Dark p | several | - | - | -
4_2_1_61_RXN_Dark_p: 4.2.1.61-RXN Dark p | R-3-Hydroxypalmitoyl-ACPs Dark p -> 2-Hexadecenoyl-ACPs Dark p | several | - | - | -
RXN_9663_Dark_p: RXN-9663 Dark p | 2-Hexadecenoyl-ACPs Dark p + NADH Dark p -> Palmitoyl-ACPs Dark p + NAD Dark p | several | - | - | -
RXN_8001_Dark_p: RXN-8001 Dark p | 2 NAD Dark p + HISTIDINOL Dark p -> 2 NADH Dark p + HIS Dark p | several | - | - | -
RXN0_884__NAD__Dark_p: RXN0-884-(NAD) Dark p | NADH Dark p + HYDROXY-METHYL-BUTENYL-DIP Dark p -> CPD-4211 Dark p + NAD Dark p | several | - | - | -
GPPSYN_RXN_Dark_p: GPPSYN-RXN Dark p | CPD-4211 Dark p + DELTA3-ISOPENTENYL-PP Dark p -> PPI Dark p + GERANYL-PP Dark p | several | - | - | -
IPPISOM_RXN_Dark_p: IPPISOM-RXN Dark p | DELTA3-ISOPENTENYL-PP Dark p <-> CPD-4211 Dark p | several | - | - | -
RXN_9549_Dark_p: RXN-9549 Dark p | Palmitoyl-ACPs Dark p -> ACP Dark p + PALMITATE Dark p | several | - | - | -
RXN_9654_Dark_p: RXN-9654 Dark p | Myristoyl-ACPs Dark p + MALONYL-COA Dark p -> CARBON-DIOXIDE Dark p + 3-oxo-palmitoyl-ACPs Dark p + CO-A Dark p | several | - | - | -
RXN_9653_Dark_p: RXN-9653 Dark p | Dodecanoyl-ACPs Dark p + MALONYL-COA Dark p -> CO-A Dark p + CARBON-DIOXIDE Dark p + 3-oxo-myristoyl-ACPs Dark p | several | - | - | -
RXN_9652_Dark_p: RXN-9652 Dark p | Decanoyl-ACPs Dark p + MALONYL-COA Dark p -> CO-A Dark p + CARBON-DIOXIDE Dark p + 3-oxo-dodecanoyl-ACPs Dark p | several | - | - | -
RXN_9527_Dark_p: RXN-9527 Dark p | Octanoyl-ACPs Dark p + MALONYL-ACP Dark p -> 3-oxo-decanoyl-ACPs Dark p + CARBON-DIOXIDE Dark p + ACP Dark p | several | - | - | -
RXN_9528_Dark_p: RXN-9528 Dark p | NADPH Dark p + 3-oxo-decanoyl-ACPs Dark p -> NADP Dark p + Beta-hydroxydecanoyl-ACPs Dark p | several | - | - | -
RXN_9655_Dark_p: RXN-9655 Dark p | Beta-hydroxydecanoyl-ACPs Dark p -> Trans-D2-decenoyl-ACPs Dark p | several | - | - | -
RXN_9651_Dark_p: RXN-9651 Dark p | Octanoyl-ACPs Dark p + MALONYL-COA Dark p -> CO-A Dark p + CARBON-DIOXIDE Dark p + 3-oxo-decanoyl-ACPs Dark p | several | - | - | -
RXN_9650_Dark_p: RXN-9650 Dark p | Hexanoyl-ACPs Dark p + MALONYL-COA Dark p -> CO-A Dark p + CARBON-DIOXIDE Dark p + 3-Oxo-octanoyl-ACPs Dark p | several | - | - | -
TYRAMINOTRANS_RXN_Dark_p: TYRAMINOTRANS-RXN Dark p | GLT Dark p + P-HYDROXY-PHENYLPYRUVATE Dark p <-> 2-KETOGLUTARATE Dark p + TYR Dark p | several | - | - | -
PYRROLINECARBREDUCT_RXN__NADP__Dark_p: PYRROLINECARBREDUCT-RXN-(NADP) Dark p | L-DELTA1-PYRROLINE 5-CARBOXYLATE Dark p + NADPH Dark p -> NADP Dark p + PRO Dark p | several | - | - | -
GLYOXYLATE_REDUCTASE_NADP__RXN_Dark_p: GLYOXYLATE-REDUCTASE-NADP+-RXN Dark p | GLYOX Dark p + NADPH Dark p -> GLYCOLLATE Dark p + NADP Dark p | several | - | - | -
HOMOSERDEHYDROG_RXN__NADP__Dark_p: HOMOSERDEHYDROG-RXN-(NADP) Dark p | NADPH Dark p + L-ASPARTATE-SEMIALDEHYDE Dark p -> NADP Dark p + HOMO-SER Dark p | several | - | - | -
ISPH2_RXN__NADP__Dark_p: ISPH2-RXN-(NADP) Dark p | HYDROXY-METHYL-BUTENYL-DIP Dark p + NADPH Dark p -> NADP Dark p + DELTA3-ISOPENTENYL-PP Dark p | several | - | - | -
MALATE_DEHYDROGENASE_NADP__RXN_Dark_p: MALATE-DEHYDROGENASE-NADP+-RXN Dark p | OXALACETIC ACID Dark p + NADPH Dark p -> MAL Dark p + NADP Dark p | several | - | - | -
PROLINE_MULTI_Dark_p: PROLINE-MULTI Dark p | ATP Dark p + NADPH Dark p + GLT Dark p -> ADP Dark p + Pi Dark p + NADP Dark p + L-GLUTAMATE GAMMA-SEMIALDEHYDE Dark p | several | - | - | -
RXN0_884__NADP__Dark_p: RXN0-884-(NADP) Dark p | NADPH Dark p + HYDROXY-METHYL-BUTENYL-DIP Dark p -> CPD-4211 Dark p + NADP Dark p | several | - | - | -
ORNITHINE_CITRULLINE_Dark_pc | L-CITRULLINE Dark c + L-ORNITHINE Dark p <-> L-CITRULLINE Dark p + L-ORNITHINE Dark c | several | - | - | -
ORNITHINE_CITRULLINE_Dark_mc | L-ORNITHINE Dark m + L-CITRULLINE Dark c <-> L-ORNITHINE Dark c + L-CITRULLINE Dark m | several | - | - | -
GLUTKIN_RXN_Dark_p: GLUTKIN-RXN Dark p | ATP Dark p + GLT Dark p -> ADP Dark p + L-GLUTAMATE-5-P Dark p | several | - | - | -
HISTAMINOTRANS_RXN_Dark_p: HISTAMINOTRANS-RXN Dark p | IMIDAZOLE-ACETOL-P Dark p + GLT Dark p -> 2-KETOGLUTARATE Dark p + L-HISTIDINOL-P Dark p | several | - | - | -
HISTIDPHOS_RXN_Dark_p: HISTIDPHOS-RXN Dark p | L-HISTIDINOL-P Dark p -> Pi Dark p + HISTIDINOL Dark p | several | - | - | -
PREPHENATE_TRANSAMINE_RXN_Dark_p: PREPHENATE-TRANSAMINE-RXN Dark p | PREPHENATE Dark p + GLT Dark p -> 2-KETOGLUTARATE Dark p + CPD-659 Dark p | several | - | - | -
CARBOXYCYCLOHEXADIENYL_DEHYDRATASE_RXN_Dark_p: CARBOXYCYCLOHEXADIENYL-DEHYDRATASE-RXN Dark p | CPD-659 Dark p -> CARBON-DIOXIDE Dark p + PHE Dark p | several | - | - | -
GARTRANSFORMYL2_RXN_Dark_p: GARTRANSFORMYL2-RXN Dark p | ATP Dark p + FORMATE Dark p + 5-PHOSPHO-RIBOSYL-GLYCINEAMIDE Dark p -> ADP Dark p + Pi Dark p + 5-P-RIBOSYL-N-FORMYLGLYCINEAMIDE Dark p | several | - | - | -
FGAMSYN_RXN_Dark_p: FGAMSYN-RXN Dark p | ATP Dark p + GLN Dark p + 5-P-RIBOSYL-N-FORMYLGLYCINEAMIDE Dark p -> ADP Dark p + Pi Dark p + GLT Dark p + 5-PHOSPHORIBOSYL-N-FORMYLGLYCINEAMIDINE Dark p | several | - | - | -
AIRS_RXN_Dark_p: AIRS-RXN Dark p | ATP Dark p + 5-PHOSPHORIBOSYL-N-FORMYLGLYCINEAMIDINE Dark p -> ADP Dark p + Pi Dark p + 5-PHOSPHORIBOSYL-5-AMINOIMIDAZOLE Dark p | several | - | - | -
GLYOHMETRANS_RXN_Dark_p: GLYOHMETRANS-RXN Dark p | SER Dark p + THF Dark p <-> GLY Dark p + METHYLENE-THF Dark p | several | - | - | -
GLYRIBONUCSYN_RXN_Dark_p: GLYRIBONUCSYN-RXN Dark p | ATP Dark p + 5-P-BETA-D-RIBOSYL-AMINE Dark p + GLY Dark p -> ADP Dark p + Pi Dark p + 5-PHOSPHO-RIBOSYL-GLYCINEAMIDE Dark p | several | - | - | -
GART_RXN_Dark_p: GART-RXN Dark p | 10-FORMYL-THF Dark p + 5-PHOSPHO-RIBOSYL-GLYCINEAMIDE Dark p -> THF Dark p + 5-P-RIBOSYL-N-FORMYLGLYCINEAMIDE Dark p | several | - | - | -
THF_Dark_pc | THF Dark p <-> THF Dark c | several | - | - | -
THF_Dark_mc | THF Dark m <-> THF Dark c | several | - | - | -
ACETOLACTSYN_RXN_Dark_p: ACETOLACTSYN-RXN Dark p | 2 PYRUVATE Dark p -> CARBON-DIOXIDE Dark p + 2-ACETO-LACTATE Dark p | several | - | - | -
CMPKI_RXN_Dark_p: CMPKI-RXN Dark p | ATP Dark p + CMP Dark p <-> ADP Dark p + CDP Dark p | several | - | - | -
CDPKIN_RXN_Dark_p: CDPKIN-RXN Dark p | ADP Dark p + CTP Dark p <-> CDP Dark p + ATP Dark p | several | - | - | -
RXN_9520_Dark_p: RXN-9520 Dark p | R-3-hydroxyhexanoyl-ACPs Dark p -> Hex-2-enoyl-ACPs Dark p | several | - | - | -
RXN_9648_Dark_p: RXN-9648 Dark p | Butanoyl-ACPs Dark p + MALONYL-COA Dark p -> CARBON-DIOXIDE Dark p + CO-A Dark p + 3-oxo-hexanoyl-ACPs Dark p | several | - | - | -
PABASYN_RXN_Dark_p: PABASYN-RXN Dark p | GLN Dark p + CHORISMATE Dark p -> 4-AMINO-4-DEOXYCHORISMATE Dark p + GLT Dark p | several | - | - | -
ADCLY_RXN_Dark_p: ADCLY-RXN Dark p | 4-AMINO-4-DEOXYCHORISMATE Dark p -> PYRUVATE Dark p + P-AMINO-BENZOATE Dark p | several | - | - | -
P_AMINO_BENZOATE_Dark_pc: P-AMINO-BENZOATE Dark pc | P-AMINO-BENZOATE Dark p <-> P-AMINO-BENZOATE Dark c | several | - | - | -
P_AMINO_BENZOATE_Dark_mc: P-AMINO-BENZOATE Dark mc | P-AMINO-BENZOATE Dark m <-> P-AMINO-BENZOATE Dark c | several | - | - | -
PRPPAMIDOTRANS_RXN_Dark_p: PRPPAMIDOTRANS-RXN Dark p | GLN Dark p + PRPP Dark p -> 5-P-BETA-D-RIBOSYL-AMINE Dark p + PPI Dark p + GLT Dark p | several | - | - | -
UROGENIIISYN_RXN_Dark_p: UROGENIIISYN-RXN Dark p | HYDROXYMETHYLBILANE Dark p -> UROPORPHYRINOGEN-III Dark p | several | - | - | -
UROGENDECARBOX_RXN_Dark_p: UROGENDECARBOX-RXN Dark p | UROPORPHYRINOGEN-III Dark p -> 4 CARBON-DIOXIDE Dark p + COPROPORPHYRINOGEN III Dark p | several | - | - | -
RXN0_5114_Dark_p: RXN0-5114 Dark p | 3-P-SERINE Dark p -> SER Dark p + Pi Dark p | several | - | - | -
RXN0_2382_Dark_p: RXN0-2382 Dark p | INDOLE Dark p + SER Dark p -> TRP Dark p | several | - | - | -
PHOSPHORIBULOKINASE_RXN_Dark_p: PHOSPHORIBULOKINASE-RXN Dark p | ATP Dark p + RIBULOSE-5P Dark p -> D-RIBULOSE-15-P2 Dark p + ADP Dark p | several | - | - | -